One subsystem of Model Exported from COBRA Toolbox (emilpaulitz/PCM), a genome-scale metabolic model of an organism or community that the file does not name: 37 reactions and 15 genes.

- L-Threonine + 0.00838433 prot_G00860 -> 2-Oxobutanoate + Ammonia in the chloroplast. L-threonine ammonia-lyase (2-oxobutanoate-forming) (EC 4.3.1.19), encoded by ATBay_0_3G18890.
- NADH + 2 H+, proton + 2-Oxobutanoate + CO2, carbon dioxide + 1.34583 prot_Q9SA14 -> D-erythro-3-Methylmalate + NAD+ in the chloroplast. (2R,3S)-3-methylmalate:NAD+ oxidoreductase (EC 1.1.1.85), encoded by At1g31180.
- D-erythro-3-Methylmalate + NAD+ + 1.34583 prot_Q9SA14 -> NADH + 2 H+, proton + 2-Oxobutanoate + CO2, carbon dioxide in the chloroplast. (2R,3S)-3-methylmalate:NAD+ oxidoreductase (reversible) (EC 1.1.1.85), encoded by At1g31180.
- Pyruvate + ThPP, Thiamine pyrophosphate + H+, proton + 0.0345976 prot_G00758 -> 2-(alpha-Hydroxyethyl)thiamine diphosphate + CO2, carbon dioxide in the chloroplast. AL synthase (EC 2.2.1.6, 1.2.4.1), encoded by ATBay_0_3G44550.
- NADH + 2 H+, proton + 2-Oxobutanoate + CO2, carbon dioxide + 1.33122 prot_P93832 -> D-erythro-3-Methylmalate + NAD+ in the chloroplast. (2R,3S)-3-methylmalate:NAD+ oxidoreductase (EC 1.1.1.85), encoded by At1g80560.
- D-erythro-3-Methylmalate + NAD+ + 1.33122 prot_P93832 -> NADH + 2 H+, proton + 2-Oxobutanoate + CO2, carbon dioxide in the chloroplast. (2R,3S)-3-methylmalate:NAD+ oxidoreductase (reversible) (EC 1.1.1.85), encoded by At1g80560.
- NADH + 2 H+, proton + 2-Oxobutanoate + CO2, carbon dioxide + 1.35549 prot_Q9FMT1 -> D-erythro-3-Methylmalate + NAD+ in the chloroplast. (2R,3S)-3-methylmalate:NAD+ oxidoreductase (EC 1.1.1.85), encoded by At5g14200.
- D-erythro-3-Methylmalate + NAD+ + 1.35549 prot_Q9FMT1 -> NADH + 2 H+, proton + 2-Oxobutanoate + CO2, carbon dioxide in the chloroplast. (2R,3S)-3-methylmalate:NAD+ oxidoreductase (reversible) (EC 1.1.1.85), encoded by At5g14200.
- alpha-Ketoglutarate, 2-Oxoglutarate + H+, proton + L-Isoleucine + 0.0598707 prot_G00873 -> Glutamate + (S)-3-Methyl-2-oxopentanoic acid in the chloroplast. L-Isoleucine:2-oxoglutarate aminotransferase (EC 2.6.1.42), encoded by ATBay_0_3G45600.
- Glutamate + 4-Methyl-2-oxopentanoate + 0.148821 prot_G00873 -> alpha-Ketoglutarate, 2-Oxoglutarate + L-Leucine in the chloroplast. L-Leucine:2-oxoglutarate aminotransferase (reversible) (EC 2.6.1.42), encoded by ATBay_0_3G45600.
- alpha-Ketoglutarate, 2-Oxoglutarate + L-Leucine + 0.086095 prot_G00873 -> Glutamate + 4-Methyl-2-oxopentanoate in the chloroplast. L-Leucine:2-oxoglutarate aminotransferase (EC 2.6.1.42), encoded by ATBay_0_3G45600.
- Glutamate + 3-Methyl-2-oxobutanoate + 0.0598707 prot_G00873 -> alpha-Ketoglutarate, 2-Oxoglutarate + L-Valine in the chloroplast. L-Valine:2-oxoglutarate aminotransferase (reversible) (EC 2.6.1.42), encoded by ATBay_0_3G45600.
- alpha-Ketoglutarate, 2-Oxoglutarate + L-Valine + 0.0846951 prot_G00873 -> Glutamate + 3-Methyl-2-oxobutanoate in the chloroplast. L-Valine:2-oxoglutarate aminotransferase (EC 2.6.1.42), encoded by ATBay_0_3G45600.
- Glutamate + (S)-3-Methyl-2-oxopentanoic acid + 0.0598707 prot_G00873 -> alpha-Ketoglutarate, 2-Oxoglutarate + H+, proton + L-Isoleucine in the chloroplast. L-Isoleucine:2-oxoglutarate aminotransferase (reversible) (EC 2.6.1.42), encoded by ATBay_0_3G45600.
- 2 H+, proton + alpha-Isopropylmalate + 7.76034e-05 prot_G00584 + 0.000159793 prot_G01094 -> H2O, water + 2-Isopropylmaleate in the chloroplast. 2-Isopropylmalate hydro-lyase (EC 4.2.1.33), encoded by ATBay_0_2G42440 and ATBay_0_4G20380.
- H2O, water + [FA0705] CoA 2:0 [Acetyl coenzyme A] + 3-Methyl-2-oxobutanoate + 0.0353426 prot_G00364 -> H+, proton + alpha-Isopropylmalate + CoA in the chloroplast. acetyl-CoA:3-methyl-2-oxobutanoate C-acetyltransferase (thioester-hydrolysing, carboxymethyl-forming); (EC 2.3.3.13), encoded by ATBay_0_1G27320.
- 2 H+, proton + (2R,3S)-3-Isopropylmalate + 7.76034e-05 prot_G00584 + 0.000159793 prot_G01094 -> H2O, water + 2-Isopropylmaleate in the chloroplast. 3-Isopropylmalate hydro-lyase (EC 4.2.1.33), encoded by ATBay_0_2G42440 and ATBay_0_4G20380.
- H2O, water + [FA0705] CoA 2:0 [Acetyl coenzyme A] + 3-Methyl-2-oxobutanoate + 0.034979 prot_G00132 -> H+, proton + alpha-Isopropylmalate + CoA in the chloroplast. acetyl-CoA:3-methyl-2-oxobutanoate C-acetyltransferase (thioester-hydrolysing, carboxymethyl-forming); (EC 2.3.3.13), encoded by ATBay_0_1G66690.
- H+, proton + (2R,3S)-3-Isopropylmalate + NAD+ + 1.10641 prot_G00062 -> NADH + (2S)-2-Isopropyl-3-oxosuccinate in the chloroplast. (2R,3S)-3-isopropylmalate:NAD+ oxidoreductase (EC 1.1.1.85), encoded by ATBay_0_1G72860.
- (2S)-2-Isopropyl-3-oxosuccinate + 1.10641 prot_G00062 -> H+, proton + 4-Methyl-2-oxopentanoate + CO2, carbon dioxide in the chloroplast. 2-Oxo-4-methyl-3-carboxypentanoate decarboxylation (EC 1.1.1.85), encoded by ATBay_0_1G72860.
- NADPH + H+, proton + 3-Hydroxy-3-methyl-2-oxobutanoic acid + 3.27932 prot_G00845 -> NADP+ + (R)-2,3-dihydroxy-3-methylbutanoate in the chloroplast. (R)-2,3-Dihydroxy-3-methylbutanoate:NADP+ oxidoreductase (isomerizing) (reversible) (EC 1.1.1.86), encoded by ATBay_0_3G54170.
- NADP+ + (R)-2,3-dihydroxy-3-methylbutanoate + 3.27932 prot_G00845 -> NADPH + H+, proton + 3-Hydroxy-3-methyl-2-oxobutanoic acid in the chloroplast. (R)-2,3-Dihydroxy-3-methylbutanoate:NADP+ oxidoreductase (isomerizing) (EC 1.1.1.86), encoded by ATBay_0_3G54170.
- NADPH + H+, proton + (R)-3-Hydroxy-3-methyl-2-oxopentanoate + 3.27932 prot_G00845 -> NADP+ + (R)-2,3-Dihydroxy-3-methylpentanoate in the chloroplast. (R)-2,3-Dihydroxy-3-methylpentanoate:NADP+ oxidoreductase (isomerizing) (reversible) (EC 1.1.1.86), encoded by ATBay_0_3G54170.
- NADP+ + (R)-2,3-Dihydroxy-3-methylpentanoate + 3.27932 prot_G00845 -> NADPH + H+, proton + (R)-3-Hydroxy-3-methyl-2-oxopentanoate in the chloroplast. (R)-2,3-Dihydroxy-3-methylpentanoate:NADP+ oxidoreductase (isomerizing) (EC 1.1.1.86), encoded by ATBay_0_3G54170.
- H2O, water + Pyruvate + [FA0705] CoA 2:0 [Acetyl coenzyme A] + H+, proton + 0.447825 prot_standard -> (R)-2-Methylmalate + CoA in the chloroplast. rxn05109 (EC 2.3.3.21), no gene assigned. Evidence and GPR from Uniprot or BRENDA
- (R)-2-Methylmalate + 0.447825 prot_standard -> H2O, water + 2-Methylmaleate in the chloroplast. (R)-2-methylmalate hydro-lyase (2-methylmaleate-forming) (EC 4.2.1.35), no gene assigned. Evidence and GPR from Uniprot or BRENDA
- H2O, water + [FA0705] CoA 2:0 [Acetyl coenzyme A] + 3-Methyl-2-oxobutanoate + 0.0283593 prot_G01289 -> H+, proton + alpha-Isopropylmalate + CoA in the chloroplast. acetyl-CoA:3-methyl-2-oxobutanoate C-acetyltransferase (thioester-hydrolysing, carboxymethyl-forming); (EC 2.3.3.13), encoded by ATBay_0_5G29720.
- Pyruvate + 2 H+, proton + 2-Oxobutanoate + 1.04438 prot_G00758 -> (S)-2-Aceto-2-hydroxybutanoate + CO2, carbon dioxide in the chloroplast. pyruvate:2-oxobutanoate acetaldehydetransferase (decarboxylating) (EC 2.2.1.6), encoded by ATBay_0_3G44550.
- (S)-2-Aceto-2-hydroxybutanoate + 3.27932 prot_G00845 -> (R)-3-Hydroxy-3-methyl-2-oxopentanoate in the chloroplast. (S)-2-Aceto-2-hydroxybutanoate:NADP+ oxidoreductase (isomerizing) (EC 1.1.1.86), encoded by ATBay_0_3G54170.
- (R)-3-Hydroxy-3-methyl-2-oxopentanoate + 3.27932 prot_G00845 -> (S)-2-Aceto-2-hydroxybutanoate in the chloroplast. (S)-2-Aceto-2-hydroxybutanoate:NADP+ oxidoreductase (isomerizing) (reversible) (EC 1.1.1.86), encoded by ATBay_0_3G54170.
- H2O, water + [FA0705] CoA 2:0 [Acetyl coenzyme A] + 3-Methyl-2-oxobutanoate + 0.0284204 prot_G01515 -> H+, proton + alpha-Isopropylmalate + CoA in the chloroplast. acetyl-CoA:3-methyl-2-oxobutanoate C-acetyltransferase (thioester-hydrolysing, carboxymethyl-forming); (EC 2.3.3.13), encoded by ATBay_0_5G29730.
- H2O, water + 2-Methylmaleate + 0.447825 prot_standard -> D-erythro-3-Methylmalate in the chloroplast. 2-methylmaleate hydratase; (EC 4.2.1.35), no gene assigned. Evidence and GPR from Uniprot or BRENDA
- H2O, water + 2-Isopropylmaleate + 7.76034e-05 prot_G00584 + 0.000159793 prot_G01094 -> 2 H+, proton + alpha-Isopropylmalate in the chloroplast. 2-Isopropylmalate hydro-lyase (reversible) (EC 4.2.1.33), encoded by ATBay_0_2G42440 and ATBay_0_4G20380.
- H2O, water + 2-Isopropylmaleate + 7.76034e-05 prot_G00584 + 0.000159793 prot_G01094 -> 2 H+, proton + (2R,3S)-3-Isopropylmalate in the chloroplast. 3-Isopropylmalate hydro-lyase (reversible) (EC 4.2.1.33), encoded by ATBay_0_2G42440 and ATBay_0_4G20380.
- H2O, water + 3-Methyl-2-oxobutanoate + 0.599089 prot_G00786 -> (R)-2,3-dihydroxy-3-methylbutanoate in the chloroplast. (R)-2,3-Dihydroxy-3-methylbutanoate hydro-lyase (reversible) (EC 4.2.1.9), encoded by ATBay_0_3G33210.
- (R)-2,3-dihydroxy-3-methylbutanoate + 0.599089 prot_G00786 -> H2O, water + 3-Methyl-2-oxobutanoate in the chloroplast. (R)-2,3-Dihydroxy-3-methylbutanoate hydro-lyase (EC 4.2.1.9), encoded by ATBay_0_3G33210.
- (R)-2,3-Dihydroxy-3-methylpentanoate + 0.599089 prot_G00786 -> H2O, water + (S)-3-Methyl-2-oxopentanoic acid in the chloroplast. (R)-2,3-Dihydroxy-3-methylpentanoate hydro-lyase (EC 4.2.1.9), encoded by ATBay_0_3G33210.

Genes: ATBay_0_3G44550, At1g31180, At1g80560, At5g14200, ATBay_0_3G18890, ATBay_0_3G45600, ATBay_0_1G27320, ATBay_0_1G66690, ATBay_0_5G29720, ATBay_0_5G29730, ATBay_0_1G72860, ATBay_0_2G42440, ATBay_0_4G20380, ATBay_0_3G54170, ATBay_0_3G33210

Subsystem: Valine, leucine and isoleucine biosynthesis